Lipopolysaccharide Biosynthesis / Recycling in Chryseobacterium antarcticum LMG 24720
Subsystem of EMBL GEMs Chryseobacterium antarcticum LMG 24720, a genome-scale metabolic model of Chryseobacterium antarcticum LMG 24720. It holds 69 reactions and 24 genes.
The model file names no subsystems; reactions are grouped by the subsystem or pathway that their identifiers have in BiGG, VMH, KEGG or MetaCyc, so a group may be only a fragment of its pathway.

1. 3-deoxy -D-manno-octulosonic -acid 8-phosphate synthase (KDOPS), EC 2.5.1.55
   D-Arabinose 5-phosphate + H2O + Phosphoenolpyruvate => 3-Deoxy-D-manno-octulosonate 8-phosphate + Phosphate  (cytosol)
   Genes: WP_034720773.1

2. 3-deoxy-manno-octulosonate-8-phosphatase (KDOPP), EC 3.1.3.45
   H2O + 3-Deoxy-D-manno-octulosonate 8-phosphate => 3-Deoxy-D-manno-2-octulosonate + Phosphate  (cytosol)
   Genes: WP_034718036.1

3. 3-deoxy-manno-octulosonate cytidylyltransferase (KDOCT2), EC 2.7.7.38
   CTP + 3-Deoxy-D-manno-2-octulosonate => CMP-3-deoxy-D-manno-octulosonate + Diphosphate  (cytosol)
   Genes: WP_034720575.1

4. 3-deoxy-D-manno-octulosonic acid transferase (MOAT), EC 2.4.99.12
   CMP-3-deoxy-D-manno-octulosonate + 2,3,2'3'-Tetrakis(beta-hydroxymyristoyl)-D-glucosaminyl-1,6-beta-D-glucosamine 1,4'-bisphosphate => CMP + H+ + KDO-lipid IV(A)  (cytosol)
   Genes: WP_034717555.1

5. 3-deoxy-D-manno-octulosonic acid transferase (MOAT2), EC 2.4.99.13
   CMP-3-deoxy-D-manno-octulosonate + KDO-lipid IV(A) => CMP + H+ + KDO(2)-lipid IV(A)  (cytosol)
   Genes: WP_034717555.1

6. Endotoxin Synthesis (lauroyl transferase) (EDTXS1), EC 2.3.1.241
   Dodecanoyl-ACP (n-C12:0ACP) + KDO(2)-lipid IV(A) => Acyl carrier protein + KDO(2)-lipid IV(A) with laurate  (cytosol)

7. UDP-N-acetylglucosamine acyltransferase (UAGAAT), EC 2.3.1.129
   (R)-3-Hydroxytetradecanoyl-[acyl-carrier protein] + UDP-N-acetyl-D-glucosamine <=> Acyl carrier protein + UDP-3-O-(3-hydroxytetradecanoyl)-N-acetylglucosamine  (cytosol)
   Genes: WP_034719442.1 or (WP_002976354.1 and WP_034719442.1)

8. UDP-2-N-acetylglucose-2,3-diamine acyltransferase (UAGAATN)
   (R)-3-Hydroxytetradecanoyl-[acyl-carrier protein] + UDP-2-N-acetylglucose-2,3-diamine <=> Acyl carrier protein + H+ + UDP-3-N-(3-hydroxytetradecanoyl)-2-N-acetylglucosediamine  (cytosol)
   Genes: WP_034719442.1

9. UDP-3-N-2-N-acetylglucosediamine deacetylase (UHGADAN)
   H2O + UDP-3-N-(3-hydroxytetradecanoyl)-2-N-acetylglucosediamine => Acetate + UDP-3-N-(3-hydroxytetradecanoyl)-glucose-2,3-diamine  (cytosol)

10. UDP-3-N-(3-hydroxymyristoyl)glucosediamine 2-N-acyltransferase (U23GAATN)
   (R)-3-Hydroxytetradecanoyl-[acyl-carrier protein] + UDP-3-N-(3-hydroxytetradecanoyl)-glucose-2,3-diamine => Acyl carrier protein + H+ + UDP-2,3-bis(3-hydroxytetradecanoyl)glucosediamine  (cytosol)
   Genes: WP_034719438.1

11. Lipid A disaccaride synthase (glucosediaminyl) (LPADSSN)
   2,3-Bis(3-hydroxytetradecanoyl)-beta-D-glucosediamine 1-phosphate + UDP-2,3-bis(3-hydroxytetradecanoyl)glucosediamine => H+ + UDP + Lipid A Disaccharide (glucosediaminyl)  (cytosol)
   Genes: WP_034718746.1

12. Tetraacyldisaccharide 4'kinase (glucosediaminyl) (TDSKN)
   ATP + Lipid A Disaccharide (glucosediaminyl) => ADP + H+ + 2,3,2'3'-Tetrakis(beta-hydroxymyristoyl)-D-glucosaminyl-1,6-beta-D-glucosediaminyl 1,4'-bisphosphate  (cytosol)
   Genes: WP_034718833.1

13. 3-deoxy-D-manno-octulosonic acid transferase (glucosediaminyl) (MOATN)
   CMP-3-deoxy-D-manno-octulosonate + 2,3,2'3'-Tetrakis(beta-hydroxymyristoyl)-D-glucosaminyl-1,6-beta-D-glucosediaminyl 1,4'-bisphosphate => CMP + H+ + KDO-lipid IV(A) (glucosediaminyl)  (cytosol)
   Genes: WP_034717555.1

14. 3-deoxy-D-manno-octulosonic acid transferase (glucosediaminyl) (MOAT2N)
   CMP-3-deoxy-D-manno-octulosonate + KDO-lipid IV(A) (glucosediaminyl) => CMP + H+ + KDO(2)-lipid IV(A) (glucosediaminyl)  (cytosol)
   Genes: WP_034717555.1

15. Endotoxin Synthesis (lauroyl transferase) (glucosediaminyl) (EDTXS1N)
   Dodecanoyl-ACP (n-C12:0ACP) + KDO(2)-lipid IV(A) (glucosediaminyl) => Acyl carrier protein + KDO(2)-lipid IV(A) with laurate (glucosediaminyl)  (cytosol)

16. Endotoxin Synthesis (myristoyl transferase) (glucosediaminyl) (EDTXS2N)
   Myristoyl-ACP (n-C14:0ACP) + KDO(2)-lipid IV(A) with laurate (glucosediaminyl) => Acyl carrier protein + KDO(2)-lipid (A) (glucosediaminyl)  (cytosol)

17. Heptosyltransferase I (LPS core synthesis) (glucosediaminyl) (HEPT1N)
   ADP-L-glycero-D-manno-heptose + KDO(2)-lipid (A) (glucosediaminyl) => ADP + H+ + Heptosyl-kdo2-lipidA (glucosediaminyl)  (cytosol)

18. Heptosyltransferase II (LPS core synthesis) (glucosediaminyl) (HEPT2N)
   ADP-L-glycero-D-manno-heptose + Heptosyl-kdo2-lipidA (glucosediaminyl) => ADP + H+ + Heptosyl-heptosyl-kdo2-lipidA (glucosediaminyl)  (cytosol)

19. Glucosyltransferase (LPS core synthesis) (glucosediamine) (glucosyl-(1->4Hep1)-heptosyl-(1->3)-heptosyl-(1->5)-kdo2-lipidA) (GLCTR4N)
   UDPglucose + Heptosyl-heptosyl-kdo2-lipidA (glucosediaminyl) => H+ + UDP + Glucosyl-heptosyl-heptosyl-kdo2-lipidA (glucosediamine)  (cytosol)
   Genes: WP_034718885.1

20. Heptosyltransferase (LPS core synthesis) (glucosediamine) (heptosyl-(1->3Hep2)-glucosyl-(1->4Hep1)-heptosyl-(1->3)-heptosyl-(1->5)-kdo2-lipidA) (HEPT5N)
   ADP-L-glycero-D-manno-heptose + Glucosyl-heptosyl-heptosyl-kdo2-lipidA (glucosediamine) => ADP + H+ + Heptosyl-glucosyl-heptosyl-heptosyl-kdo2-lipidA (glucosediamine)  (cytosol)

21. Geobacter metallireucens modelified lipid A transport via ABC system (periplasm) (GM2LIPAabcpp)
   ATP [cytosol] + H2O [cytosol] + Heptosyl-glucosyl-heptosyl-heptosyl-kdo2-lipidA (glucosediamine) [cytosol] => ADP [cytosol] + H+ [cytosol] + Phosphate [cytosol] + Heptosyl-glucosyl-heptosyl-heptosyl-kdo2-lipidA (glucosediamine) [periplasm]
   Genes: WP_034717721.1

22. 4-amino-4-deoxy-L-arabinotransferase (LPS lipid A modification, periplasmic face of membrane)) (LA4NTGM2pp)
   Undecaprenyl phosphate-4-amino-4-deoxy-L-arabinose + Heptosyl-glucosyl-heptosyl-heptosyl-kdo2-lipidA (glucosediamine) => Undecaprenyl phosphate + 4-Amino-4-deoxy-L-arabinose modified core oligosaccharide lipid A (G. metallireducens, variant 2)  (periplasm)

23. G. metallireducens core lipid A transport via ABC system (periplasm to extracellular) (GM2LIPAabctex)
   ATP [cytosol] + H2O [cytosol] + 4-Amino-4-deoxy-L-arabinose modified core oligosaccharide lipid A (G. metallireducens, variant 2) [periplasm] => ADP [cytosol] + H+ [cytosol] + Phosphate [cytosol] + 4-Amino-4-deoxy-L-arabinose modified core oligosaccharide lipid A (G. metallireducens, variant 2) [extracellular space]

24. Undecaprenyl phosphate transport (cytoplasm to periplasm) (UDCPPtppi)
   Undecaprenyl phosphate [periplasm] => Undecaprenyl phosphate [cytosol]

25. UDP-N-2,N-3-di-(3-hydroxyacyl)glucosediamine pyrophosphatase (USHDN)
   H2O + UDP-2,3-bis(3-hydroxytetradecanoyl)glucosediamine => 2 H+ + UMP + 2,3-Bis(3-hydroxytetradecanoyl)-beta-D-glucosediamine 1-phosphate  (cytosol)
   Genes: WP_034719979.1

26. UDP-3-O-acetylglucosamine deacetylase (UHGADA), EC 3.5.1.108
   H2O + UDP-3-O-(3-hydroxytetradecanoyl)-N-acetylglucosamine => Acetate + UDP-3-O-(3-hydroxytetradecanoyl)-D-glucosamine  (cytosol)
   Genes: WP_034719440.1

27. UDP-3-O-(3-hydroxymyristoyl)glucosamine acyltransferase (U23GAAT), EC 2.3.1.191
   (R)-3-Hydroxytetradecanoyl-[acyl-carrier protein] + UDP-3-O-(3-hydroxytetradecanoyl)-D-glucosamine => Acyl carrier protein + H+ + UDP-2,3-bis(3-hydroxytetradecanoyl)glucosamine  (cytosol)
   Genes: WP_034719438.1

28. Lipid A disaccaride synthase (LPADSS), EC 2.4.1.182
   2,3-Bis(3-hydroxytetradecanoyl)-beta-D-glucosaminyl 1-phosphate + UDP-2,3-bis(3-hydroxytetradecanoyl)glucosamine => H+ + Lipid A Disaccharide + UDP  (cytosol)
   Genes: WP_034718746.1

29. Tetraacyldisaccharide 4'kinase (TDSK), EC 2.7.1.130
   ATP + Lipid A Disaccharide => ADP + H+ + 2,3,2'3'-Tetrakis(beta-hydroxymyristoyl)-D-glucosaminyl-1,6-beta-D-glucosamine 1,4'-bisphosphate  (cytosol)
   Genes: WP_034718833.1

30. UDP-sugar hydrolase (USHD), EC 3.6.1.54
   H2O + UDP-2,3-bis(3-hydroxytetradecanoyl)glucosamine => 2 H+ + 2,3-Bis(3-hydroxytetradecanoyl)-beta-D-glucosaminyl 1-phosphate + UMP  (cytosol)
   Genes: WP_034719979.1

31. Endotoxin Synthesis (myristoyl transferase) (EDTXS2), EC 2.3.1.243
   KDO(2)-lipid IV(A) with laurate + Myristoyl-ACP (n-C14:0ACP) => Acyl carrier protein + KDO(2)-lipid (A)  (cytosol)

32. Heptosyltransferase I (LPS core synthesis) (HEPT1), EC 2.4
   ADP-L-glycero-D-manno-heptose + KDO(2)-lipid (A) => ADP + H+ + Heptosyl-kdo2-lipidA  (cytosol)

33. Heptosyltransferase II (LPS core synthesis) (HEPT2), EC 2
   ADP-L-glycero-D-manno-heptose + Heptosyl-kdo2-lipidA => ADP + H+ + Heptosyl-heptosyl-kdo2-lipidA  (cytosol)

34. LPS heptose kinase I (LPS core synthesis) (HEPK1)
   ATP + Heptosyl-heptosyl-kdo2-lipidA => ADP + H+ + Phospho-heptosyl-heptosyl-kdo2-lipidA  (cytosol)

35. Heptosyltransferase III (LPS core synthesis) (HEPT3)
   ADP-L-glycero-D-manno-heptose + Phospho-heptosyl-heptosyl-kdo2-lipidA => ADP + H+ + Heptosyl-phospho-heptosyl-heptosyl-kdo2-lipidA  (cytosol)

36. LPS heptose kinase II (LPS core synthesis) (HEPK2)
   ATP + Heptosyl-phospho-heptosyl-heptosyl-kdo2-lipidA => ADP + H+ + Phospho-heptosyl-phospho-heptosyl-heptosyl-kdo2-lipidA  (cytosol)

37. 3-deoxy-D-manno-octulosonic acid transferase III (LPS core biosynthesis) (MOAT3C)
   CMP-3-deoxy-D-manno-octulosonate + Phospho-heptosyl-phospho-heptosyl-heptosyl-kdo2-lipidA => CMP + H+ + Kdo-phospho-heptosyl-phospho-heptosyl-heptosyl-kdo2-lipidA  (cytosol)

38. Rhamnosyltransferase I (LPS core biosynthesis) (RHAT1)
   DTDP-L-rhamnose + Kdo-phospho-heptosyl-phospho-heptosyl-heptosyl-kdo2-lipidA => DTDP + H+ + Inner core oligosaccharide lipid A (E coli)  (cytosol)
   Genes: WP_051803691.1

39. Glucosyltransferase I (LPS core synthesis) (GLCTR1)
   Inner core oligosaccharide lipid A (E coli) + UDPglucose => Glucosyl-inner core oligosaccharide lipid A + H+ + UDP  (cytosol)

40. Galactosyltransferase I (LPS core synthesis) (GALT1)
   Glucosyl-inner core oligosaccharide lipid A + UDPglucose => Galactosyl-glucosyl-inner core oligosaccharide lipid A + H+ + UDP  (cytosol)
   Genes: WP_034715960.1 or WP_034720990.1

41. Glucosyltransferase II (LPS core synthesis) (GLCTR2)
   Galactosyl-glucosyl-inner core oligosaccharide lipid A + UDPglucose => Glucosyl-galactosyl-glucosyl-inner core oligosaccharide lipid A + H+ + UDP  (cytosol)

42. Glucosyltransferase III (LPS core synthesis) (GLCTR3)
   Glucosyl-galactosyl-glucosyl-inner core oligosaccharide lipid A + UDPglucose => Glucosyl-glucosyl-galactosyl-glucosyl-inner core oligosaccharide lipid A + H+ + UDP  (cytosol)

43. Heptosyltransferase IV (LPS core synthesis) (HEPT4), EC 2.4.1.56
   ADP-L-glycero-D-manno-heptose + Glucosyl-glucosyl-galactosyl-glucosyl-inner core oligosaccharide lipid A => ADP + Core oligosaccharide lipid A + H+  (cytosol)

44. Core oligosaccharide lipid A transport via ABC system (periplasm) (COLIPAabcpp)
   ATP [cytosol] + Core oligosaccharide lipid A [cytosol] + H2O [cytosol] => ADP [cytosol] + H+ [cytosol] + Phosphate [cytosol] + Core oligosaccharide lipid A [periplasm]
   Genes: WP_034718961.1

45. Core oligosaccharide lipid A transport via vector (periplasm to extracellular) (COLIPAtex)
   Core oligosaccharide lipid A [periplasm] => Core oligosaccharide lipid A [extracellular space]

46. O16 anitgen (x4) ligase (periplasm) (O16A4Lpp)
   Core oligosaccharide lipid A + (O16 antigen)x4 undecaprenyl diphosphate => H+ + (O16 antigen)x4 core oligosaccharide lipid A + Undecaprenyl diphosphate  (periplasm)

47. O16 antigen (x4) core oligosaccharide lipid A transport (periplasm to extracellular) (O16A4COLIPAtex)
   (O16 antigen)x4 core oligosaccharide lipid A [periplasm] => (O16 antigen)x4 core oligosaccharide lipid A [extracellular space]

48. Lipid A transport via ABC system (periplasm) (LIPAabcpp)
   ATP [cytosol] + H2O [cytosol] + KDO(2)-lipid (A) [cytosol] => ADP [cytosol] + H+ [cytosol] + Phosphate [cytosol] + KDO(2)-lipid (A) [periplasm]
   Genes: WP_034717721.1 or WP_034718961.1

49. Phosphoethanolamine transferase (c-C16:1) (PETNT161pp)
   KDO(2)-lipid (A) + Phosphatidylethanolamine (dihexadec-9enoyl, n-C16:1) => 1,2-Diacyl-sn-glycerol (dihexadec-9-enoyl, n-C16:1) + Phosphoethanolamine KDO(2)-lipid (A)  (periplasm)

50. Phosphoethanolamine lipid A transport via vector (periplasm to extracellular) (ENLIPAtex)
   Phosphoethanolamine KDO(2)-lipid (A) [periplasm] => Phosphoethanolamine KDO(2)-lipid (A) [extracellular space]

51. Phosphoethanolamine transferase (c-C16:1) (PETNT181pp)
   KDO(2)-lipid (A) + Phosphatidylethanolamine (dioctadec-11-enoyl, n-C18:1) => 1,2-Diacyl-sn-glycerol (dioctadec-11-enoyl, n-C18:1) + Phosphoethanolamine KDO(2)-lipid (A)  (periplasm)

52. Rhamanosyl-N-acetylglucosamyl-undecaprenyl diphosphate O-acetyltransferase (LPS O16 antigen biosynthesis) (O16AT)
   Acetyl-CoA + Rhamanosyl-N-acetylglucosamyl-undecaprenyl diphosphate => O-acetyl-rhamanosyl-N-acetylglucosamyl-undecaprenyl diphosphate + Coenzyme A  (cytosol)
   Genes: WP_034720338.1

53. Glucosyltransferase I (LPS O16 antigen biosynthesis) (O16GLCT1)
   O-acetyl-rhamanosyl-N-acetylglucosamyl-undecaprenyl diphosphate + UDPglucose => Glucosyl-O-acetyl-rhamanosyl-N-acetylglucosamyl-undecaprenyl diphosphate + H+ + UDP  (cytosol)

54. Galactofuranosyltransferase (LPS O16 antigen biosynthesis) (O16GALFT)
   Glucosyl-O-acetyl-rhamanosyl-N-acetylglucosamyl-undecaprenyl diphosphate + UDP-D-galacto-1,4-furanose => Galactofuranosyl-glucosyl-O-acetyl-rhamanosyl-N-acetylglucosamyl-undecaprenyl diphosphate + H+ + UDP  (cytosol)

55. Glucosyltransferase II (LPS O16 antigen biosynthesis) (O16GLCT2)
   Galactofuranosyl-glucosyl-O-acetyl-rhamanosyl-N-acetylglucosamyl-undecaprenyl diphosphate + UDPglucose => H+ + O16 antigen undecaprenyl diphosphate + UDP  (cytosol)

56. O16 antigen (flippase, cytoplasm to periplasm) (O16AUNDtpp)
   O16 antigen undecaprenyl diphosphate [cytosol] => O16 antigen undecaprenyl diphosphate [periplasm]

57. O16 antigen polymerase (periplasm) (O16AP1pp)
   2 O16 antigen undecaprenyl diphosphate => H+ + (O16 antigen)x2 undecaprenyl diphosphate + Undecaprenyl diphosphate  (periplasm)

58. O16 antigen polymerase (periplasm) (O16AP2pp)
   (O16 antigen)x2 undecaprenyl diphosphate + O16 antigen undecaprenyl diphosphate => H+ + (O16 antigen)x3 undecaprenyl diphosphate + Undecaprenyl diphosphate  (periplasm)

59. O16 antigen polymerase (periplasm) (O16AP3pp)
   (O16 antigen)x3 undecaprenyl diphosphate + O16 antigen undecaprenyl diphosphate => H+ + (O16 antigen)x4 undecaprenyl diphosphate + Undecaprenyl diphosphate  (periplasm)

60. Sedoheptulose 7-phosphate isomerase (S7PI), EC 5.3.1.28
   Sedoheptulose 7-phosphate => D-Glycero-D-manno-heptose 7-phosphate  (cytosol)

61. D-glycero-D-manno-heptose 7-phosphate kinase (GMHEPK)
   ATP + D-Glycero-D-manno-heptose 7-phosphate => ADP + D-Glycero-D-manno-heptose 1,7-bisphosphate + H+  (cytosol)
   Genes: WP_081864323.1

62. D-glycero-D-manno-heptose 1,7-bisphosphate phosphatase (GMHEPPA)
   D-Glycero-D-manno-heptose 1,7-bisphosphate + H2O => D-Glycero-D-manno-heptose 1-phosphate + Phosphate  (cytosol)

63. D-glycero-D-manno-hepose 1-phosphate adenyltransferase (GMHEPAT), EC 2.7.7.70
   ATP + D-Glycero-D-manno-heptose 1-phosphate + H+ => ADP-D-glycero-D-manno-heptose + Diphosphate  (cytosol)
   Genes: WP_081864323.1

64. ADP-D-glycero-D-manno-heptose epimerase (AGMHE), EC 5.1.3.20
   ADP-D-glycero-D-manno-heptose => ADP-L-glycero-D-manno-heptose  (cytosol)
   Genes: WP_034720406.1

65. UDP-N-acetylglucosamine 3-dehydrogenase, NAD-dependent (UACGAMDH)
   Nicotinamide adenine dinucleotide + UDP-N-acetyl-D-glucosamine <=> H+ + Nicotinamide adenine dinucleotide - reduced + UDP-2-acetamido-2-deoxy-alpha-D-ribo-hexopyranos-3-ulose  (cytosol)
   Genes: WP_034716146.1

66. UDP-2-acetamido-2-deoxy-alpha-D-ribo-hexopyranos-3-ulose 3-aminotransferase (UACGAMOAT)
   L-Glutamate + UDP-2-acetamido-2-deoxy-alpha-D-ribo-hexopyranos-3-ulose <=> 2-Oxoglutarate + UDP-2-N-acetylglucose-2,3-diamine  (cytosol)
   Genes: WP_034716801.1

67. UDP-4''-ketopentose:UDP-4-amino-4-deoxy-L-arabinose aminotransferase (UDPKAAT), EC 2.6.1.87
   L-Glutamate + UDP-4-keto-pyranose <=> 2-Oxoglutarate + Uridine 5''-diphospho-{beta}-4-deoxy-4-amino-L-arabinose  (cytosol)
   Genes: WP_034719372.1 or WP_034719381.1

68. UDP-glucuronate C-4'' decarboxylase (UDPGDC), EC 1.1.1.305
   Nicotinamide adenine dinucleotide + UDP-D-glucuronate => CO2 + Nicotinamide adenine dinucleotide - reduced + UDP-4-keto-pyranose  (cytosol)

69. Transport (cytoplasm to periplasm) (ULA4Ntppi)
   Undecaprenyl phosphate-4-amino-4-deoxy-L-arabinose [cytosol] => Undecaprenyl phosphate-4-amino-4-deoxy-L-arabinose [periplasm]

Genes: WP_034720406.1, WP_034718961.1, WP_034715960.1, WP_034720990.1, WP_034718885.1, WP_034717721.1, WP_081864323.1, WP_034720575.1, WP_034718036.1, WP_034720773.1, WP_034718746.1, WP_034717555.1, WP_034720338.1, WP_051803691.1, WP_034718833.1, WP_034719438.1, WP_034716146.1, WP_034716801.1, WP_034719442.1, WP_002976354.1, WP_034719372.1, WP_034719381.1, WP_034719440.1, WP_034719979.1